Geraniol degradation in Limosilactobacillus reuteri subsp. reuteri JCM 1112 = DSM 20016
Subsystem of Lactobacillus reuteri JCM 1112 (Tjmoutinho/Lactobacillus), a genome-scale metabolic model of Limosilactobacillus reuteri subsp. reuteri JCM 1112 = DSM 20016. It holds 4 reactions and 2 genes.
The model file names no subsystems; reactions are grouped by the subsystem or pathway that their identifiers have in BiGG, VMH, KEGG or MetaCyc, so a group may be only a fragment of its pathway.

reaction | equation | compartment | EC | gene rule | PMID
rxn07875 | H2O + NAD + Geranial <-> NADH + 2 H+ + Geranic acid | cytosol | 1.2.1.-, 1.2.1.86 | 557433_._4_._peg_._638 | -
rxn07876 | H2O + NAD + (R)-(+)-Citronellal <-> NADH + 2 H+ + Citronellate | cytosol | 1.2.1.- | 557433_._4_._peg_._638 | -
rxn07885 | H2O + NAD + (S)-(-)-Citronellal <-> NADH + 2 H+ + Citronellate | cytosol | 1.2.1.- | 557433_._4_._peg_._638 | -
3-hydroxy-5-methylhex-4-enoyl-CoA:NAD+ oxidoreductase | NAD + 3-Hydroxy-5-methylhex-4-enoyl-CoA <-> NADH + H+ + 5-Methyl-3-oxo-4-hexenoyl-CoA | cytosol | 1.1.1.35 | 557433_._4_._peg_._105 | -

Genes: 557433_._4_._peg_._638, 557433_._4_._peg_._105